N-glycan degradation in Escherichia coli DEC4B
Subsystem of AGORA2 Escherichia coli DEC4B, a genome-scale metabolic model of Escherichia coli DEC4B, version 2.01. It holds 8 reactions and 9 genes.

reaction | equation | compartment | EC | gene rule | PMID
CMP-N-acetylneuraminate:alpha-N-acetylneuraminyl-2,3-beta-D-galactoside alpha-2,8-N-acetylneuraminyltransferase | CMP-N-acetyl-beta-neuraminate(2-) + alpha-N-acetylneuraminosyl-(2->3)-beta-D-galactosyl-(1->4)-beta-D-glucosylceramide(1-) <-> CMP + GD3 + proton | cytosol | - | BC31_RS24410 or WP_000347215.1 | -
CMP-N-acetylneuraminate:alpha-N-acetylneuraminyl-2,3-beta-D-galactoside alpha-2,8-N-acetylneuraminyltransferase | alpha-N-Acetylneuraminyl-2,3-beta-D-galactosyl-R + CMP-N-acetyl-beta-neuraminate(2-) <-> alpha-N-Acetylneuraminyl-2,8-alpha-N-acetylneuraminyl-2,3-beta-D- galactosyl-R + CMP + proton | cytosol | - | BC31_RS24410 or WP_000347215.1 | -
Acylneuraminyl hydrolase | N-acetylneuraminate + GT1b <-> GQ1 + Water | cytosol | - | WP_000871478.1 | -
Acylneuraminyl hydrolase | N-acetylneuraminate + D-galactosyl-N-acylsphingosine + proton <-> N-Acetylneuraminyl-Galactosylceramide + Water | cytosol | - | WP_000871478.1 | -
beta-L-galactose-1-phosphate phosphohydrolase | D-galactopyranose 1-phosphate + Water <-> L-Galactose + hydrogenphosphate | cytosol | - | WP_001302045.1 | -
Dolichyl-beta-D-mannosyl-phosphate dolichylphosphohydrolase | Dolichyl phosphate D-mannose, human liver homolog + 10 Water <-> dolichyl phosphate(2-) + 10 proton + 10 D-Mannose | cytosol | - | WP_001302384.1 | -
D-Galactosyl-N-acetyl-D-galactosaminyl-(N-acetylneuraminyl)-D- galactosyl-D-glucosylceramide galactohydrolase | ganglioside GM1 + Water <-> N-Acetyl-D-galactosaminyl-1,4-beta-N-acetylneuraminyl-2,3-alpha-D- galactosyl-1,4-beta-D-glucosylceramide + D-Galactose | cytosol | - | BC31_RS24785 or WP_000177943.1 | -
UDP-alpha-D-galactose:D-galactosyl-(1->4)-beta-D-glucosyl-R 3-beta-galactosyltransferase | D-Galactosyl-1,4-beta-D-glucosyl-R + UDP-D-galactose(2-) <-> D-Galactosyl-1,3-beta-D-galactosyl-1,4-beta-D-glucosyl-R + proton + UDP | cytosol | - | WP_000139661.1 or BC31_RS25575 | -